One subsystem of E_rectale_ATCC33656 (cumbof/muODE), a genome-scale metabolic model of an organism or community that the file does not name: 27 reactions and 6 genes.

1. Glycerol:NAD+ oxidoreductase, EC 1.1.1.21
   NAD + Glycerol <-> H+ + NADH + D-Glyceraldehyde  (cytosol)
   Genes: NC_012781_1_1973 or NC_012781_1_2208 or NC_012781_1_3064 or NC_012781_1_86 or NC_012781_1_946

2. Glycerol:NADP+ oxidoreductase, EC 1.1.1.2
   NADP + Glycerol <-> H+ + NADPH + D-Glyceraldehyde  (cytosol)
   Genes: NC_012781_1_1973 or NC_012781_1_2208 or NC_012781_1_2701 or NC_012781_1_3064 or NC_012781_1_86 or NC_012781_1_946

3. Xylitol:NADP+ oxidoreductase, EC 1.1.1.21
   NADP + Xylitol <-> H+ + NADPH + Xylose  (cytosol)
   Genes: NC_012781_1_2208 or NC_012781_1_2701 or NC_012781_1_3064

4. L-Arabitol:NAD+ 1-oxidoreductase, EC 1.1.1.21
   NAD + L-Lyxitol <-> H+ + NADH + L-Arabinose  (cytosol)
   Genes: NC_012781_1_2208 or NC_012781_1_2701 or NC_012781_1_3064

5. L-Arabitol:NADP+ 1-oxidoreductase, EC 1.1.1.21
   NADP + L-Lyxitol <-> H+ + NADPH + L-Arabinose  (cytosol)
   Genes: NC_012781_1_2208 or NC_012781_1_2701 or NC_012781_1_3064

6. D-Glucitol:NADP+ 1-oxidoreductase, EC 1.1.1.21
   NADP + Sorbitol <-> H+ + D-Glucose + NADPH  (cytosol)
   Genes: NC_012781_1_2208 or NC_012781_1_2701 or NC_012781_1_3064

7. Propane-1,2-diol:NAD+ 1-oxidoreductase, EC 1.1.1.21
   NADP + 1,2-Propanediol <-> H+ + NADPH + Lactaldehyde  (cytosol)
   Genes: NC_012781_1_2208 or NC_012781_1_2701 or NC_012781_1_3064

8. Lactaldehyde:NAD+ 1-oxidoreductase, EC 1.1.1.21
   NAD + Lactaldehyde <-> H+ + NADH + 2-Oxopropanal  (cytosol)
   Genes: NC_012781_1_2208 or NC_012781_1_2701 or NC_012781_1_3064

9. (R)-Lactaldehyde:NAD+ oxidoreductase, EC 1.1.1.21
   NAD + D-Lactaldehyde <-> H+ + NADH + 2-Oxopropanal  (cytosol)
   Genes: NC_012781_1_2208 or NC_012781_1_2701 or NC_012781_1_3064

10. aldose reductase (methylglyoxal), EC 1.1.1.21
   H+ + NADPH + 2-Oxopropanal <-> NADP + Acetol  (cytosol)
   Genes: NC_012781_1_2208 or NC_012781_1_2701 or NC_012781_1_3064

11. Lactaldehyde:NAD+ 1-oxidoreductase, EC 1.1.1.21
   NAD + L-Lactaldehyde <-> H+ + NADH + 2-Oxopropanal  (cytosol)
   Genes: NC_012781_1_2208 or NC_012781_1_2701 or NC_012781_1_3064

12. Alditol:NAD+ 1-oxidoreductase, EC 1.1.1.21
   NAD + Alditol <-> H+ + NADH + Aldose  (cytosol)
   Genes: NC_012781_1_2208 or NC_012781_1_2701 or NC_012781_1_3064

13. Alditol:NADP+ 1-oxidoreductase, EC 1.1.1.21
   NADP + Alditol <-> H+ + NADPH + Aldose  (cytosol)
   Genes: NC_012781_1_2208 or NC_012781_1_2701 or NC_012781_1_3064

14. galactitol:NAD+ 1-oxidoreductase, EC 1.1.1.21
   H+ + NADH + Galactose <-> NAD + Dulcose  (cytosol)
   Genes: NC_012781_1_2208 or NC_012781_1_2701 or NC_012781_1_3064

15. galactitol:NADP+ 1-oxidoreductase, EC 1.1.1.21
   H+ + NADPH + Galactose <-> NADP + Dulcose  (cytosol)
   Genes: NC_012781_1_2208 or NC_012781_1_2701 or NC_012781_1_3064

16. galactitol:NAD+ 1-oxidoreductase, EC 1.1.1.21
   H+ + NADH + beta D-Galactose <-> NAD + Dulcose  (cytosol)
   Genes: NC_012781_1_2208 or NC_012781_1_2701 or NC_012781_1_3064

17. galactitol:NAD+ 1-oxidoreductase, EC 1.1.1.21
   H+ + NADH + alpha-D-Galactose <-> NAD + Dulcose  (cytosol)
   Genes: NC_012781_1_2208 or NC_012781_1_2701 or NC_012781_1_3064

18. galactitol:NADP+ 1-oxidoreductase, EC 1.1.1.21
   H+ + NADPH + beta D-Galactose <-> NADP + Dulcose  (cytosol)
   Genes: NC_012781_1_2208 or NC_012781_1_2701 or NC_012781_1_3064

19. galactitol:NADP+ 1-oxidoreductase, EC 1.1.1.21
   H+ + NADPH + alpha-D-Galactose <-> NADP + Dulcose  (cytosol)
   Genes: NC_012781_1_2208 or NC_012781_1_2701 or NC_012781_1_3064

20. xylitol:NADP+ oxidoreductase, EC 1.1.1.21
   NADP + Xylitol <-> H+ + NADPH + alpha-D-Xylose  (cytosol)
   Genes: NC_012781_1_2208 or NC_012781_1_2701 or NC_012781_1_3064

21. xylitol:NADP+ oxidoreductase, EC 1.1.1.21
   NADP + Xylitol <-> H+ + NADPH + beta-D-Xylose  (cytosol)
   Genes: NC_012781_1_2208 or NC_012781_1_2701 or NC_012781_1_3064

22. L-Arabitol:NAD+ 1-oxidoreductase, EC 1.1.1.21
   NAD + L-Lyxitol <-> H+ + NADH + beta-L-Arabinose  (cytosol)
   Genes: NC_012781_1_2208 or NC_012781_1_2701 or NC_012781_1_3064

23. L-Arabitol:NADP+ 1-oxidoreductase, EC 1.1.1.21
   NADP + L-Lyxitol <-> H+ + NADPH + beta-L-Arabinose  (cytosol)
   Genes: NC_012781_1_2208 or NC_012781_1_2701 or NC_012781_1_3064

24. L-Arabitol:NAD+ 1-oxidoreductase, EC 1.1.1.21
   NAD + L-Lyxitol <-> H+ + NADH + alpha-L-Arabinose  (cytosol)
   Genes: NC_012781_1_2208 or NC_012781_1_2701 or NC_012781_1_3064

25. L-Arabitol:NADP+ 1-oxidoreductase, EC 1.1.1.21
   NADP + L-Lyxitol <-> H+ + NADPH + alpha-L-Arabinose  (cytosol)
   Genes: NC_012781_1_2208 or NC_012781_1_2701 or NC_012781_1_3064

26. Propane-1,2-diol:NAD+ 1-oxidoreductase, EC 1.1.1.21
   NADP + (2S)-propane-1,2-diol <-> H+ + NADPH + L-Lactaldehyde  (cytosol)
   Genes: NC_012781_1_2208 or NC_012781_1_2701 or NC_012781_1_3064

27. Propane-1,2-diol:NAD+ 1-oxidoreductase, EC 1.1.1.21
   NADP + (R)-1,2-Propanediol <-> H+ + NADPH + D-Lactaldehyde  (cytosol)
   Genes: NC_012781_1_2208 or NC_012781_1_2701 or NC_012781_1_3064

Subsystem: methylglyoxal degradation III